Inorganic Ion Transport and Metabolism in Buchnera aphidicola BCc
Subsystem of EMBL GEMs Buchnera aphidicola BCc, a genome-scale metabolic model of Buchnera aphidicola BCc. It holds 4 reactions.
The model file names no subsystems; reactions are grouped by the subsystem or pathway that their identifiers have in BiGG, VMH, KEGG or MetaCyc, so a group may be only a fragment of its pathway.

1. Cobalt (Co+2) ABC transporter (periplasm)
   ATP [cytosol] + Co2+ [cytosol] + H2O [cytosol] -> ADP [cytosol] + H+ [cytosol] + Phosphate [cytosol] + Co2+ [periplasm]

2. Hydrogen sulfide oxidation
   Hydrogen sulfide + 2 O2 -> 2 H+ + Sulfate  (cytosol)

3. Ammonia reversible transport (periplasm)
   Ammonium [periplasm] <-> Ammonium [cytosol]
   Genes: none (spontaneous)

4. O2 transport via diffusion (periplasm)
   O2 [periplasm] <-> O2 [cytosol]
   Genes: none (spontaneous)